Histidine metabolism in Bacteroides sp. D2
Subsystem of AGORA 1.03 Bacteroides sp. D2, a genome-scale metabolic model of Bacteroides sp. D2. It holds 14 reactions and 16 genes.

1. ATP phosphoribosyltransferase (ATPPRT), EC 2.4.2.17
   ATP + 5-Phospho-alpha-D-ribose 1-diphosphate -> Diphosphate + 1-(5-Phosphoribosyl)-ATP  (cytosol)
   Genes: 556259.3.peg.660

2. phosphoribosyl-ATP pyrophosphatase (PRATPP), EC 3.6.1.31
   H2O + 1-(5-Phosphoribosyl)-ATP -> H+ + Diphosphate + 1-(5-Phosphoribosyl)-AMP  (cytosol)
   Genes: 556259.3.peg.3549

3. phosphoribosyl-AMP cyclohydrolase (PRAMPC), EC 3.5.4.19
   H2O + 1-(5-Phosphoribosyl)-AMP -> 1-(5-Phosphoribosyl)-5-[(5-phosphoribosylamino)methylideneamino]imidazole-4-carboxamide  (cytosol)
   Genes: 556259.3.peg.3549

4. 1-(5-phosphoribosyl)-5-[(5-phosphoribosylamino)methylideneamino)imidazole-4-carboxamide isomerase (PRMICI), EC 5.3.1.16
   1-(5-Phosphoribosyl)-5-[(5-phosphoribosylamino)methylideneamino]imidazole-4-carboxamide <-> 5-[(5-phospho-1-deoxyribulos-1-ylamino)methylideneamino]-1-(5-phosphoribosyl)imidazole-4-carboxamide  (cytosol)
   Genes: 556259.3.peg.3547

5. Imidazole-glycerol-3-phosphate synthase (IG3PS), EC 2.4.2.-, 4.1.3.-, 4.3.2.
   L-glutamine + 5-[(5-phospho-1-deoxyribulos-1-ylamino)methylideneamino]-1-(5-phosphoribosyl)imidazole-4-carboxamide -> 5-Amino-1-(5-Phospho-D-ribosyl)imidazole-4-carboxamide + D-erythro-1-(Imidazol-4-yl)glycerol 3-phosphate + L-glutamate(1-) + H+  (cytosol)
   Genes: 556259.3.peg.1243 or 556259.3.peg.3546 or 556259.3.peg.4131

6. imidazoleglycerol-phosphate dehydratase (IGPDH), EC 4.2.1.19
   D-erythro-1-(Imidazol-4-yl)glycerol 3-phosphate -> H2O + 3-(Imidazol-4-yl)-2-oxopropyl phosphate  (cytosol)
   Genes: 556259.3.peg.657

7. Histidinol-phosphate aminotransferase (EC 2.6.1.9) (HSTPTr)
   2-Oxoglutarate + L-Histidinol phosphate <-> L-glutamate(1-) + 3-(Imidazol-4-yl)-2-oxopropyl phosphate  (cytosol)
   Genes: 556259.3.peg.2904 or 556259.3.peg.658

8. histidinol-phosphatase (HISTP), EC 3.1.3.15
   H2O + L-Histidinol phosphate -> L-Histidinol + phosphate  (cytosol)
   Genes: 556259.3.peg.1251 or 556259.3.peg.3413 or 556259.3.peg.657

9. histidinol dehydrogenase (HISTD), EC 1.1.1.23
   H2O + L-Histidinol + 2 NAD+ -> 3 H+ + L-histidine + 2 NADH  (cytosol)
   Genes: 556259.3.peg.659

10. Histidase (HISD)
   L-histidine -> Ammonium + Urocanate  (cytosol)
   Genes: 556259.3.peg.1542 or 556259.3.peg.5182

11. Urocanase (URCN), EC 4.2.1.49
   H2O + Urocanate -> 4-Imidazolone-5-propanoate  (cytosol)
   Genes: 556259.3.peg.5178

12. Imidazolonepropionase (IZPN), EC 3.5.2, 3.5.2.7
   4-Imidazolone-5-propanoate + H2O -> N-Formimidoyl-L-glutamate + H+  (cytosol)
   Genes: 556259.3.peg.5180

13. L-histidinol:NAD+ oxidoreductase (HISTDOX)
   L-Histidinol + NAD+ <-> H+ + L-Histidinal + NADH  (cytosol)
   Genes: 556259.3.peg.659

14. L-histidinal:NAD+ oxidoreductase (HISTLOX)
   H2O + L-Histidinal + NAD+ -> 2 H+ + L-histidine + NADH  (cytosol)
   Genes: 556259.3.peg.659

Genes: 556259.3.peg.660, 556259.3.peg.1542, 556259.3.peg.5182, 556259.3.peg.659, 556259.3.peg.1251, 556259.3.peg.3413, 556259.3.peg.657, 556259.3.peg.2904, 556259.3.peg.658, 556259.3.peg.1243, 556259.3.peg.3546, 556259.3.peg.4131, 556259.3.peg.5180, 556259.3.peg.3549, 556259.3.peg.3547, 556259.3.peg.5178